One subsystem of AGORA2 Staphylococcus aureus subsp aureus GR1, a genome-scale metabolic model of Staphylococcus aureus subsp aureus GR1, version 2.01: 124 reactions and 11 genes.

1. 2-methylpropionyl-ACPmalonyl-[acyl-carrier-protein] C-acyltransferase (decarboxylating), EC 2.3.1.41
   2-methylpropionyl-ACP,isobutyryl-ACP + proton + Malonyl-[acyl-carrier protein] => 4-methyl-3-oxo-pentanoyl-ACP + acyl carrier protein + Carbon dioxide  (cytosol)
   Genes: OOK_RS0103030 and OOK_RS0103025

2. 4-methyl-3-oxo-pentanoyl-ACPNADP+ oxidoreductase, EC 1.1.1.100
   4-methyl-3-oxo-pentanoyl-ACP + proton + Nicotinamide adenine dinucleotide phosphate - reduced <=> 4-methyl-3-hydroxy-pentanoyl-ACP + Nicotinamide adenine dinucleotide phosphate  (cytosol)
   Genes: OOK_RS0104355

3. 3-methylbutanoyl-ACPmalonyl-[acyl-carrier-protein] C-acyltransferase (decarboxylating), EC 2.3.1.41
   3-methylbutanoyl-ACP,isovaleryl-ACP + proton + Malonyl-[acyl-carrier protein] => 5-methyl-3-oxo-hexanoyl-ACP + acyl carrier protein + Carbon dioxide  (cytosol)
   Genes: OOK_RS0103030 and OOK_RS0103025

4. 5-methyl-3-oxo-hexanoyl-ACPNADP+ oxidoreductase, EC 1.1.1.100
   5-methyl-3-oxo-hexanoyl-ACP + proton + Nicotinamide adenine dinucleotide phosphate - reduced <=> 5-methyl-3-hydroxy-hexanoyl-ACP + Nicotinamide adenine dinucleotide phosphate  (cytosol)
   Genes: OOK_RS0104355

5. 5-methyl-3-hydroxy-hexanoyl-ACP hydro-lyase, EC 4.2.1.59
   5-methyl-3-hydroxy-hexanoyl-ACP => 5-methyl-trans-hex-2-enoyl-ACP + Water  (cytosol)

6. 5-methyl-trans-hex-2-enoyl-ACPNAD+ oxidoreductase (A-specific), EC 1.3.1.9
   5-methyl-trans-hex-2-enoyl-ACP + proton + Nicotinamide adenine dinucleotide - reduced => 5-methyl-hexanoyl-ACP + Nicotinamide adenine dinucleotide  (cytosol)
   Genes: OOK_RS0103160

7. 5-methyl-hexanoyl-ACPmalonyl-[acyl-carrier-protein] C-acyltransferase (decarboxylating), EC 2.3.1.41
   5-methyl-hexanoyl-ACP + proton + Malonyl-[acyl-carrier protein] => 7-methyl-3-oxo-octanoyl-ACP + acyl carrier protein + Carbon dioxide  (cytosol)
   Genes: OOK_RS0103030 and OOK_RS0103025

8. 7-methyl-3-oxo-octanoyl-ACPNADP+ oxidoreductase, EC 1.1.1.100
   7-methyl-3-oxo-octanoyl-ACP + proton + Nicotinamide adenine dinucleotide phosphate - reduced <=> 7-methyl-3-hydroxy-octanoyl-ACP + Nicotinamide adenine dinucleotide phosphate  (cytosol)
   Genes: OOK_RS0104355

9. 7-methyl-3-hydroxy-octanoyl-ACP hydro-lyase, EC 4.2.1.59
   7-methyl-3-hydroxy-octanoyl-ACP => 7-methyl-trans-oct-2-enoyl-ACP + Water  (cytosol)

10. 7-methyl-trans-oct-2-enoyl-ACPNAD+ oxidoreductase (A-specific), EC 1.3.1.9
   7-methyl-trans-oct-2-enoyl-ACP + proton + Nicotinamide adenine dinucleotide - reduced => 7-methyl-octanoyl-ACP + Nicotinamide adenine dinucleotide  (cytosol)
   Genes: OOK_RS0103160

11. 7-methyl-octanoyl-ACPmalonyl-[acyl-carrier-protein] C-acyltransferase (decarboxylating), EC 2.3.1.41
   7-methyl-octanoyl-ACP + proton + Malonyl-[acyl-carrier protein] => 9-methyl-3-oxo-decanoyl-ACP + acyl carrier protein + Carbon dioxide  (cytosol)
   Genes: OOK_RS0103030 and OOK_RS0103025

12. 9-methyl-3-oxo-decanoyl-ACPNADP+ oxidoreductase, EC 1.1.1.100
   9-methyl-3-oxo-decanoyl-ACP + proton + Nicotinamide adenine dinucleotide phosphate - reduced <=> 9-methyl-3-hydroxy-decanoyl-ACP + Nicotinamide adenine dinucleotide phosphate  (cytosol)
   Genes: OOK_RS0104355

13. 9-methyl-3-hydroxy-decanoyl-ACP hydro-lyase, EC 4.2.1.59
   9-methyl-3-hydroxy-decanoyl-ACP => 9-methyl-trans-dec-2-enoyl-ACP + Water  (cytosol)

14. 9-methyl-trans-dec-2-enoyl-ACPNAD+ oxidoreductase (A-specific), EC 1.3.1.9
   9-methyl-trans-dec-2-enoyl-ACP + proton + Nicotinamide adenine dinucleotide - reduced => 9-methyl-decanoyl-ACP + Nicotinamide adenine dinucleotide  (cytosol)
   Genes: OOK_RS0103160

15. 9-methyl-decanoyl-ACPmalonyl-[acyl-carrier-protein] C-acyltransferase (decarboxylating), EC 2.3.1.41
   9-methyl-decanoyl-ACP + proton + Malonyl-[acyl-carrier protein] => 11-methyl-3-oxo-dodecanoyl-ACP + acyl carrier protein + Carbon dioxide  (cytosol)
   Genes: OOK_RS0103025 and OOK_RS0103030

16. 11-methyl-3-oxo-dodecanoyl-ACPNADP+ oxidoreductase, EC 1.1.1.100
   11-methyl-3-oxo-dodecanoyl-ACP + proton + Nicotinamide adenine dinucleotide phosphate - reduced <=> 11-methyl-3-hydroxy-dodecanoyl-ACP + Nicotinamide adenine dinucleotide phosphate  (cytosol)
   Genes: OOK_RS0104355

17. 11-methyl-3-hydroxy-dodecanoyl-ACP hydro-lyase, EC 4.2.1.59
   11-methyl-3-hydroxy-dodecanoyl-ACP => 11-methyl-trans-dodec-2-enoyl-ACP + Water  (cytosol)

18. 11-methyl-trans-dodec-2-enoyl-ACPNAD+ oxidoreductase (A-specific), EC 1.3.1.9
   11-methyl-trans-dodec-2-enoyl-ACP + proton + Nicotinamide adenine dinucleotide - reduced => 11-methyl-dodecanoyl-ACP + Nicotinamide adenine dinucleotide  (cytosol)
   Genes: OOK_RS0103160

19. 11-methyl-dodecanoyl-ACPmalonyl-[acyl-carrier-protein] C-acyltransferase (decarboxylating), EC 2.3.1.41
   11-methyl-dodecanoyl-ACP + proton + Malonyl-[acyl-carrier protein] => 13-methyl-3-oxo-tetra-decanoyl-ACP + acyl carrier protein + Carbon dioxide  (cytosol)
   Genes: OOK_RS0103030 and OOK_RS0103025

20. 13-methyl-3-oxo-tetra-decanoyl-ACPNADP+ oxidoreductase, EC 1.1.1.100
   13-methyl-3-oxo-tetra-decanoyl-ACP + proton + Nicotinamide adenine dinucleotide phosphate - reduced <=> 13-methyl-3-hydroxy-tetra-decanoyl-ACP + Nicotinamide adenine dinucleotide phosphate  (cytosol)
   Genes: OOK_RS0104355

21. 13-methyl-3-hydroxy-tetra-decanoyl-ACP hydro-lyase, EC 4.2.1.59
   13-methyl-3-hydroxy-tetra-decanoyl-ACP => 13-methyl-trans-tetra-dec-2-enoyl-ACP + Water  (cytosol)

22. 13-methyl-trans-tetra-dec-2-enoyl-ACPNAD+ oxidoreductase (A-specific), EC 1.3.1.9
   13-methyl-trans-tetra-dec-2-enoyl-ACP + proton + Nicotinamide adenine dinucleotide - reduced => 13-methyl-tetra-decanoyl-ACP + Nicotinamide adenine dinucleotide  (cytosol)
   Genes: OOK_RS0103160

23. 13-methyl-tetra-decanoyl-ACPmalonyl-[acyl-carrier-protein] C-acyltransferase (decarboxylating), EC 2.3.1.41
   13-methyl-tetra-decanoyl-ACP + proton + Malonyl-[acyl-carrier protein] => 15-methyl-3-oxo-hexa-decanoyl-ACP + acyl carrier protein + Carbon dioxide  (cytosol)
   Genes: OOK_RS0103025 and OOK_RS0103030

24. 15-methyl-3-oxo-hexa-decanoyl-ACPNADP+ oxidoreductase, EC 1.1.1.100
   15-methyl-3-oxo-hexa-decanoyl-ACP + proton + Nicotinamide adenine dinucleotide phosphate - reduced <=> 15-methyl-3-hydroxy-hexa-decanoyl-ACP + Nicotinamide adenine dinucleotide phosphate  (cytosol)
   Genes: OOK_RS0104355

25. 15-methyl-3-hydroxy-hexa-decanoyl-ACP hydro-lyase, EC 4.2.1.59
   15-methyl-3-hydroxy-hexa-decanoyl-ACP => 15-methyl-trans-hexa-dec-2-enoyl-ACP + Water  (cytosol)

26. 15-methyl-trans-hexa-dec-2-enoyl-ACPNAD+ oxidoreductase (A-specific), EC 1.3.1.9
   15-methyl-trans-hexa-dec-2-enoyl-ACP + proton + Nicotinamide adenine dinucleotide - reduced => 15-methyl-hexa-decanoyl-ACP + Nicotinamide adenine dinucleotide  (cytosol)
   Genes: OOK_RS0103160

27. 4-methyl-3-oxo-hexanoyl-ACPmalonyl-[acyl-carrier-protein] C-acyltransferase (decarboxylating), EC 2.3.1.41
   2-methylbutanoyl-ACP,2-methylbutyryl-ACP + proton + Malonyl-[acyl-carrier protein] => 4-methyl-3-oxo-hexanoyl-ACP + acyl carrier protein + Carbon dioxide  (cytosol)
   Genes: OOK_RS0103025 and OOK_RS0103030

28. 4-methyl-3-oxo-hexanoyl-ACPNADP+ oxidoreductase, EC 1.1.1.100
   4-methyl-3-oxo-hexanoyl-ACP + proton + Nicotinamide adenine dinucleotide phosphate - reduced <=> 4-methyl-3-hydroxy-hexanoyl-ACP + Nicotinamide adenine dinucleotide phosphate  (cytosol)
   Genes: OOK_RS0104355

29. 4-methyl-3-hydroxy-hexanoyl-ACP hydro-lyase, EC 4.2.1.59
   4-methyl-3-hydroxy-hexanoyl-ACP => 4-methyl-trans-hex-2-enoyl-ACP + Water  (cytosol)

30. 4-methyl-trans-hex-2-enoyl-ACPNAD+ oxidoreductase (A-specific), EC 1.3.1.9
   4-methyl-trans-hex-2-enoyl-ACP + proton + Nicotinamide adenine dinucleotide - reduced => 4-methyl-hexanoyl-ACP + Nicotinamide adenine dinucleotide  (cytosol)
   Genes: OOK_RS0103160

31. 4-methyl-hexanoyl-ACPmalonyl-[acyl-carrier-protein] C-acyltransferase (decarboxylating), EC 2.3.1.41
   4-methyl-hexanoyl-ACP + proton + Malonyl-[acyl-carrier protein] => 6-methyl-3-oxo-octanoyl-ACP + acyl carrier protein + Carbon dioxide  (cytosol)
   Genes: OOK_RS0103025 and OOK_RS0103030

32. 6-methyl-3-oxo-octanoyl-ACPNADP+ oxidoreductase, EC 1.1.1.100
   6-methyl-3-oxo-octanoyl-ACP + proton + Nicotinamide adenine dinucleotide phosphate - reduced <=> 6-methyl-3-hydroxy-octanoyl-ACP + Nicotinamide adenine dinucleotide phosphate  (cytosol)
   Genes: OOK_RS0104355

33. 6-methyl-3-hydroxy-octanoyl-ACP hydro-lyase, EC 4.2.1.59
   6-methyl-3-hydroxy-octanoyl-ACP => 6-methyl-trans-oct-2-enoyl-ACP + Water  (cytosol)

34. 6-methyl-trans-oct-2-enoyl-ACPNAD+ oxidoreductase (A-specific), EC 1.3.1.9
   6-methyl-trans-oct-2-enoyl-ACP + proton + Nicotinamide adenine dinucleotide - reduced => 6-methyl-octanoyl-ACP + Nicotinamide adenine dinucleotide  (cytosol)
   Genes: OOK_RS0103160

35. 6-methyl-octanoyl-ACPmalonyl-[acyl-carrier-protein] C-acyltransferase (decarboxylating), EC 2.3.1.41
   6-methyl-octanoyl-ACP + proton + Malonyl-[acyl-carrier protein] => 8-methyl-3-oxo-decanoyl-ACP + acyl carrier protein + Carbon dioxide  (cytosol)
   Genes: OOK_RS0103030 and OOK_RS0103025

36. 8-methyl-3-oxo-decanoyl-ACPNADP+ oxidoreductase, EC 1.1.1.100
   8-methyl-3-oxo-decanoyl-ACP + proton + Nicotinamide adenine dinucleotide phosphate - reduced <=> 8-methyl-3-hydroxy-decanoyl-ACP + Nicotinamide adenine dinucleotide phosphate  (cytosol)
   Genes: OOK_RS0104355

37. 8-methyl-3-hydroxy-decanoyl-ACP hydro-lyase, EC 4.2.1.59
   8-methyl-3-hydroxy-decanoyl-ACP => 8-methyl-trans-dec-2-enoyl-ACP + Water  (cytosol)

38. 8-methyl-trans-dec-2-enoyl-ACPNAD+ oxidoreductase (A-specific), EC 1.3.1.9
   8-methyl-trans-dec-2-enoyl-ACP + proton + Nicotinamide adenine dinucleotide - reduced => 8-methyl-decanoyl-ACP + Nicotinamide adenine dinucleotide  (cytosol)
   Genes: OOK_RS0103160

39. 8-methyl-decanoyl-ACPmalonyl-[acyl-carrier-protein] C-acyltransferase (decarboxylating), EC 2.3.1.41
   8-methyl-decanoyl-ACP + proton + Malonyl-[acyl-carrier protein] => 10-methyl-3-oxo-dodecanoyl-ACP + acyl carrier protein + Carbon dioxide  (cytosol)
   Genes: OOK_RS0103030 and OOK_RS0103025

40. 10-methyl-3-oxo-dodecanoyl-ACPNADP+ oxidoreductase, EC 1.1.1.100
   10-methyl-3-oxo-dodecanoyl-ACP + proton + Nicotinamide adenine dinucleotide phosphate - reduced <=> 10-methyl-3-hydroxy-dodecanoyl-ACP + Nicotinamide adenine dinucleotide phosphate  (cytosol)
   Genes: OOK_RS0104355

41. 10-methyl-3-hydroxy-dodecanoyl-ACP hydro-lyase, EC 4.2.1.59
   10-methyl-3-hydroxy-dodecanoyl-ACP => 10-methyl-trans-dodec-2-enoyl-ACP + Water  (cytosol)

42. 10-methyl-trans-dodec-2-enoyl-ACPNAD+ oxidoreductase (A-specific), EC 1.3.1.9
   10-methyl-trans-dodec-2-enoyl-ACP + proton + Nicotinamide adenine dinucleotide - reduced => 10-methyl-dodecanoyl-ACP + Nicotinamide adenine dinucleotide  (cytosol)
   Genes: OOK_RS0103160

43. 10-methyl-dodecanoyl-ACPmalonyl-[acyl-carrier-protein] C-acyltransferase (decarboxylating), EC 2.3.1.41
   10-methyl-dodecanoyl-ACP + proton + Malonyl-[acyl-carrier protein] => 12-methyl-3-oxo-tetra-decanoyl-ACP + acyl carrier protein + Carbon dioxide  (cytosol)
   Genes: OOK_RS0103030 and OOK_RS0103025

44. 12-methyl-3-oxo-tetra-decanoyl-ACPNADP+ oxidoreductase, EC 1.1.1.100
   12-methyl-3-oxo-tetra-decanoyl-ACP + proton + Nicotinamide adenine dinucleotide phosphate - reduced <=> 12-methyl-3-hydroxy-tetra-decanoyl-ACP + Nicotinamide adenine dinucleotide phosphate  (cytosol)
   Genes: OOK_RS0104355

45. 12-methyl-3-hydroxy-tetra-decanoyl-ACP hydro-lyase, EC 4.2.1.59
   12-methyl-3-hydroxy-tetra-decanoyl-ACP => 12-methyl-trans-tetra-dec-2-enoyl-ACP + Water  (cytosol)

46. 12-methyl-trans-tetra-dec-2-enoyl-ACPNAD+ oxidoreductase (A-specific), EC 1.3.1.9
   12-methyl-trans-tetra-dec-2-enoyl-ACP + proton + Nicotinamide adenine dinucleotide - reduced => 12-methyl-tetra-decanoyl-ACP + Nicotinamide adenine dinucleotide  (cytosol)
   Genes: OOK_RS0103160

47. 12-methyl-tetra-decanoyl-ACPmalonyl-[acyl-carrier-protein] C-acyltransferase (decarboxylating), EC 2.3.1.41
   12-methyl-tetra-decanoyl-ACP + proton + Malonyl-[acyl-carrier protein] => 14-methyl-3-oxo-hexa-decanoyl-ACP + acyl carrier protein + Carbon dioxide  (cytosol)
   Genes: OOK_RS0103030 and OOK_RS0103025

48. 14-methyl-3-oxo-hexa-decanoyl-ACPNADP+ oxidoreductase, EC 1.1.1.100
   14-methyl-3-oxo-hexa-decanoyl-ACP + proton + Nicotinamide adenine dinucleotide phosphate - reduced <=> 14-methyl-3-hydroxy-hexa-decanoyl-ACP + Nicotinamide adenine dinucleotide phosphate  (cytosol)
   Genes: OOK_RS0104355

49. 14-methyl-3-hydroxy-hexa-decanoyl-ACP hydro-lyase, EC 4.2.1.59
   14-methyl-3-hydroxy-hexa-decanoyl-ACP => 14-methyl-trans-hexa-dec-2-enoyl-ACP + Water  (cytosol)

50. 14-methyl-trans-hexa-dec-2-enoyl-ACPNAD+ oxidoreductase (A-specific), EC 1.3.1.9
   14-methyl-trans-hexa-dec-2-enoyl-ACP + proton + Nicotinamide adenine dinucleotide - reduced => 14-methyl-hexa-decanoyl-ACP + Nicotinamide adenine dinucleotide  (cytosol)
   Genes: OOK_RS0103160

51. acyl-CoA dehydrogenase (octanoyl-CoA), reversed, EC 1.3.8.7, 1.3.8.8
   proton + Nicotinamide adenine dinucleotide - reduced + trans-Oct-2-enoyl-CoA => Nicotinamide adenine dinucleotide + Octanoyl-CoA (n-C8:0CoA)  (cytosol)
   Genes: OOK_RS0109895 or OOK_RS0113660

52. acyl-CoA dehydrogenase (decanoyl-CoA), reversed, EC 1.3.8.7, 1.3.8.8
   trans-Dec-2-enoyl-CoA + proton + Nicotinamide adenine dinucleotide - reduced => Decanoyl-CoA (n-C10:0CoA) + Nicotinamide adenine dinucleotide  (cytosol)
   Genes: OOK_RS0109895 or OOK_RS0113660

53. acyl-CoA dehydrogenase (dodecanoyl-CoA), reversed, EC 1.3.8.7, 1.3.8.8
   trans-Dodec-2-enoyl-CoA + proton + Nicotinamide adenine dinucleotide - reduced => Dodecanoyl-CoA (n-C12:0CoA) + Nicotinamide adenine dinucleotide  (cytosol)
   Genes: OOK_RS0113660 or OOK_RS0109895

54. acyl-CoA dehydrogenase (tetradecanoyl-CoA), reversed, EC 1.3.8.7, 1.3.8.8
   proton + Nicotinamide adenine dinucleotide - reduced + trans-Tetradec-2-enoyl-CoA => Nicotinamide adenine dinucleotide + Tetradecanoyl-CoA (n-C14:0CoA)  (cytosol)
   Genes: OOK_RS0113660 or OOK_RS0109895

55. acyl-CoA dehydrogenase (hexadecanoyl-CoA), irreversible, EC 1.3.8.7, 1.3.8.8
   proton + trans-Hexadec-2-enoyl-CoA + Nicotinamide adenine dinucleotide - reduced => Nicotinamide adenine dinucleotide + Palmitoyl-CoA (n-C16:0CoA)  (cytosol)
   Genes: OOK_RS0113660 or OOK_RS0109895

56. 10-methyl-trans-undec-2-enoyl-ACPNAD+ oxidoreductase (A-specific), EC 1.3.1.9
   10-methyl-trans-undec-2-enoyl-ACP + proton + Nicotinamide adenine dinucleotide - reduced => 10-methyl-undecanoyl-ACP + Nicotinamide adenine dinucleotide  (cytosol)
   Genes: OOK_RS0103160

57. 10-methyl-undecanoyl-ACPmalonyl-[acyl-carrier-protein] C-acyltransferase (decarboxylating), EC 2.3.1.41
   10-methyl-undecanoyl-ACP + proton + Malonyl-[acyl-carrier protein] => 12-methyl-3-oxo-tridecanoyl-ACP + acyl carrier protein + Carbon dioxide  (cytosol)
   Genes: OOK_RS0103025 and OOK_RS0103030

58. 12-methyl-3-oxo-tridecanoyl-ACPNADP+ oxidoreductase, EC 1.1.1.100
   12-methyl-3-oxo-tridecanoyl-ACP + proton + Nicotinamide adenine dinucleotide phosphate - reduced <=> 12-methyl-3-hydroxy-tridecanoyl-ACP + Nicotinamide adenine dinucleotide phosphate  (cytosol)
   Genes: OOK_RS0104355

59. 12-methyl-trans-tridec-2-enoyl-ACPNAD+ oxidoreductase (A-specific), EC 1.3.1.9
   12-methyl-trans-tridec-2-enoyl-ACP + proton + Nicotinamide adenine dinucleotide - reduced => 12-methyl-tridecanoyl-ACP + Nicotinamide adenine dinucleotide  (cytosol)
   Genes: OOK_RS0103160

60. 12-methyl-tridecanoyl-ACPmalonyl-[acyl-carrier-protein] C-acyltransferase (decarboxylating), EC 2.3.1.41
   12-methyl-tridecanoyl-ACP + proton + Malonyl-[acyl-carrier protein] => 14-methyl-3-oxo-pentadecanoyl-ACP + acyl carrier protein + Carbon dioxide  (cytosol)
   Genes: OOK_RS0103030 and OOK_RS0103025

61. 14-methyl-3-oxo-pentadecanoyl-ACPNADP+ oxidoreductase, EC 1.1.1.100
   14-methyl-3-oxo-pentadecanoyl-ACP + proton + Nicotinamide adenine dinucleotide phosphate - reduced <=> 14-methyl-3-hydroxy-pentadecanoyl-ACP + Nicotinamide adenine dinucleotide phosphate  (cytosol)
   Genes: OOK_RS0104355

62. 14-methyl-trans-pentadec-2-enoyl-ACPNAD+ oxidoreductase (A-specific), EC 1.3.1.9
   14-methyl-trans-pentadec-2-enoyl-ACP + proton + Nicotinamide adenine dinucleotide - reduced => 14-methyl-pentadecanoyl-ACP + Nicotinamide adenine dinucleotide  (cytosol)
   Genes: OOK_RS0103160

63. 4-methyl-trans-pent-2-enoyl-ACPNAD+ oxidoreductase (A-specific), EC 1.3.1.9
   4-methyl-trans-pent-2-enoyl-ACP + proton + Nicotinamide adenine dinucleotide - reduced => 4-methyl-pentanoyl-ACP + Nicotinamide adenine dinucleotide  (cytosol)
   Genes: OOK_RS0103160

64. 4-methyl-pentanoyl-ACPmalonyl-[acyl-carrier-protein] C-acyltransferase (decarboxylating), EC 2.3.1.41
   4-methyl-pentanoyl-ACP + proton + Malonyl-[acyl-carrier protein] => 6-methyl-3-oxo-heptanoyl-ACP + acyl carrier protein + Carbon dioxide  (cytosol)
   Genes: OOK_RS0103030 and OOK_RS0103025

65. 6-methyl-3-oxo-heptanoyl-ACPNADP+ oxidoreductase, EC 1.1.1.100
   6-methyl-3-oxo-heptanoyl-ACP + proton + Nicotinamide adenine dinucleotide phosphate - reduced <=> 6-methyl-3-hydroxy-heptanoyl-ACP + Nicotinamide adenine dinucleotide phosphate  (cytosol)
   Genes: OOK_RS0104355

66. 6-methyl-trans-hept-2-enoyl-ACPNAD+ oxidoreductase (A-specific), EC 1.3.1.9
   6-methyl-trans-hept-2-enoyl-ACP + proton + Nicotinamide adenine dinucleotide - reduced => 6-methyl-heptanoyl-ACP + Nicotinamide adenine dinucleotide  (cytosol)
   Genes: OOK_RS0103160

67. 6-methyl-heptanoyl-ACPmalonyl-[acyl-carrier-protein] C-acyltransferase (decarboxylating), EC 2.3.1.41
   6-methyl-heptanoyl-ACP + proton + Malonyl-[acyl-carrier protein] => 8-methyl-3-oxo-nonanoyl-ACP + acyl carrier protein + Carbon dioxide  (cytosol)
   Genes: OOK_RS0103030 and OOK_RS0103025

68. 8-methyl-3-oxo-nonanoyl-ACPNADP+ oxidoreductase, EC 1.1.1.100
   8-methyl-3-oxo-nonanoyl-ACP + proton + Nicotinamide adenine dinucleotide phosphate - reduced <=> 8-methyl-3-hydroxy-nonanoyl-ACP + Nicotinamide adenine dinucleotide phosphate  (cytosol)
   Genes: OOK_RS0104355

69. 8-methyl-trans-non-2-enoyl-ACPNAD+ oxidoreductase (A-specific), EC 1.3.1.9
   8-methyl-trans-non-2-enoyl-ACP + proton + Nicotinamide adenine dinucleotide - reduced => 8-methyl-nonanoyl-ACP + Nicotinamide adenine dinucleotide  (cytosol)
   Genes: OOK_RS0103160

70. 8-methyl-nonanoyl-ACPmalonyl-[acyl-carrier-protein] C-acyltransferase (decarboxylating), EC 2.3.1.41
   8-methyl-nonanoyl-ACP + proton + Malonyl-[acyl-carrier protein] => 10-methyl-3-oxo-undecanoyl-ACP + acyl carrier protein + Carbon dioxide  (cytosol)
   Genes: OOK_RS0103025 and OOK_RS0103030

71. 10-methyl-3-oxo-undecanoyl-ACPNADP+ oxidoreductase, EC 1.1.1.100
   10-methyl-3-oxo-undecanoyl-ACP + proton + Nicotinamide adenine dinucleotide phosphate - reduced <=> 10-methyl-3-hydroxy-undecanoyl-ACP + Nicotinamide adenine dinucleotide phosphate  (cytosol)
   Genes: OOK_RS0104355

72. 2-Methylprop-2-enoyl-CoA (2-Methylbut-2-enoyl-CoA), EC 4.2.1.17
   2-methylcrotonoyl-CoA(4-) + Water <=> (2S,3S)-3-hydroxy-2-methylbutanoyl-CoA(4-)  (cytosol)
   Genes: OOK_RS0110165

73. 3-hydroxyacyl-CoA dehydrogenase (2-Methylacetoacetyl-CoA), EC 1.1.1.35
   (2S,3S)-3-hydroxy-2-methylbutanoyl-CoA(4-) + Nicotinamide adenine dinucleotide <=> 2-methylacetoacetyl-CoA(4-) + proton + Nicotinamide adenine dinucleotide - reduced  (cytosol)
   Genes: (OOK_RS0107325 or OOK_RS0110165) and OOK_RS0110165

74. Fatty-Acid- Coenzyme A Ligase (Tetradecanoate), EC 6.2.1.3
   ATP + Coenzyme A + tetradecanoate (n-C14:0) => AMP + Diphosphate + Tetradecanoyl-CoA (n-C14:0CoA)  (cytosol)
   Genes: OOK_RS0110175 or OOK_RS0100590 or OOK_RS0109915

75. C160 Fatty Acid Activation, EC 6.2.1.3
   ATP + Coenzyme A + Hexadecanoate (n-C16:0) => AMP + Palmitoyl-CoA (n-C16:0CoA) + Diphosphate  (cytosol)
   Genes: OOK_RS0110175 or OOK_RS0100590 or OOK_RS0109915

76. Fatty-Acid- Coenzyme A Ligase (Hexadecenoate)
   ATP + Coenzyme A + Hexadecenoate (n-C16:1) <=> AMP + Hexadecenoyl-CoA (n-C16:1CoA) + Diphosphate  (cytosol)
   Genes: OOK_RS0100590 or OOK_RS0109915 or OOK_RS0110175

77. C180 Fatty Acid Activation, EC 6.2.1.3
   ATP + Coenzyme A + octadecanoate (n-C18:0) => AMP + Diphosphate + Stearoyl-CoA (n-C18:0CoA)  (cytosol)
   Genes: OOK_RS0109915 or OOK_RS0100590 or OOK_RS0110175

78. C181 Fatty Acid Activation, EC 6.2.1.3
   ATP + Coenzyme A + octadecenoate (n-C18:1) => AMP + Octadecenoyl-CoA (n-C18:1CoA) + Diphosphate  (cytosol)
   Genes: OOK_RS0109915 or OOK_RS0100590 or OOK_RS0110175

79. fatty-acid--CoA ligase (ANTEISO15), EC 6.2.1.3
   ATP + Coenzyme A + Fatty acid (Anteiso-C15:0) <=> fa4coa,Anteiso-C15:0 CoA Anteisopentadecanoyl-CoA + AMP + Diphosphate  (cytosol)
   Genes: OOK_RS0110175 or OOK_RS0100590 or OOK_RS0109915

80. fatty-acid--CoA ligase (ANTEISO17), EC 6.2.1.3
   ATP + Coenzyme A + Fatty acid (Anteiso-C17:0) <=> fa12coa,Anteiso-C17:0 CoA Anteisoheptadecanoyl-CoA + AMP + Diphosphate  (cytosol)
   Genes: OOK_RS0110175 or OOK_RS0100590 or OOK_RS0109915

81. fatty-acid--CoA ligase (ISO14), EC 6.2.1.3
   ATP + Coenzyme A + Fatty acid (Iso-C14:0) <=> AMP + fa1coa,Iso-C14:0 CoA Isotetradecanoyl-CoA + Diphosphate  (cytosol)
   Genes: OOK_RS0110175 or OOK_RS0100590 or OOK_RS0109915

82. fatty-acid--CoA ligase (ISO15), EC 6.2.1.3
   ATP + Coenzyme A + Fatty acid (Iso-C15:0) <=> AMP + fa3coa,Iso-C15:0 CoA Isopentadecanoyl-CoA + Diphosphate  (cytosol)
   Genes: OOK_RS0110175 or OOK_RS0100590 or OOK_RS0109915

83. fatty-acid--CoA ligase (ISO16), EC 6.2.1.3
   ATP + Coenzyme A + Fatty acid (iso-C16:0) <=> AMP + fa6coa,Iso-C16:0 CoA Isohexadecanoyl-CoA + Diphosphate  (cytosol)
   Genes: OOK_RS0109915 or OOK_RS0100590 or OOK_RS0110175

84. fatty-acid--CoA ligase (ISO17), EC 6.2.1.3
   ATP + Coenzyme A + Fatty acid (Iso-C17:0) <=> AMP + fa11coa, Iso-C17:0 CoA Isoheptadecanoyl-CoA + Diphosphate  (cytosol)
   Genes: OOK_RS0110175 or OOK_RS0109915 or OOK_RS0100590

85. 3-hydroxyacyl-CoA dehydrogenase (acetoacetyl-CoA), EC 1.1.1.35
   Acetoacetyl-CoA + proton + Nicotinamide adenine dinucleotide - reduced <=> (S)-3-hydroxybutanoyl-CoA(4-) + Nicotinamide adenine dinucleotide  (cytosol)
   Genes: (OOK_RS0107325 or OOK_RS0110165) and OOK_RS0110165

86. 3-hydroxyacyl-CoA dehydrogenase (3-oxohexanoyl-CoA), EC 1.1.1.35
   3-Oxohexanoyl-CoA + proton + Nicotinamide adenine dinucleotide - reduced <=> (S)-3-Hydroxyhexanoyl-CoA + Nicotinamide adenine dinucleotide  (cytosol)
   Genes: OOK_RS0110165 and (OOK_RS0110165 or OOK_RS0107325)

87. 3-hydroxyacyl-CoA dehydrogenase (3-oxooctanoyl-CoA), EC 1.1.1.35
   3-Oxooctanoyl-CoA + proton + Nicotinamide adenine dinucleotide - reduced <=> (S)-3-Hydroxyoctanoyl-CoA + Nicotinamide adenine dinucleotide  (cytosol)
   Genes: OOK_RS0110165 and (OOK_RS0107325 or OOK_RS0110165)

88. 3-hydroxyacyl-CoA dehydrogenase (3-oxodecanoyl-CoA), EC 1.1.1.35
   3-Oxodecanoyl-CoA + proton + Nicotinamide adenine dinucleotide - reduced <=> (S)-3-Hydroxydecanoyl-CoA + Nicotinamide adenine dinucleotide  (cytosol)
   Genes: OOK_RS0110165 and (OOK_RS0110165 or OOK_RS0107325)

89. 3-hydroxyacyl-CoA dehydrogenase (3-oxododecanoyl-CoA), EC 1.1.1.35
   3-Oxododecanoyl-CoA + proton + Nicotinamide adenine dinucleotide - reduced <=> (S)-3-Hydroxydodecanoyl-CoA + Nicotinamide adenine dinucleotide  (cytosol)
   Genes: OOK_RS0110165 and (OOK_RS0107325 or OOK_RS0110165)

90. 3-hydroxyacyl-CoA dehydrogenase (3-oxotetradecanoyl-CoA), EC 1.1.1.35
   3-Oxotetradecanoyl-CoA + proton + Nicotinamide adenine dinucleotide - reduced <=> (S)-3-Hydroxytetradecanoyl-CoA + Nicotinamide adenine dinucleotide  (cytosol)
   Genes: OOK_RS0110165 and (OOK_RS0107325 or OOK_RS0110165)

91. 3-hydroxyacyl-CoA dehydrogenase (3-oxohexadecanoyl-CoA), EC 1.1.1.35
   3-oxopalmitoyl-CoA(4-) + proton + Nicotinamide adenine dinucleotide - reduced <=> (S)-3-Hydroxyhexadecanoyl-CoA + Nicotinamide adenine dinucleotide  (cytosol)
   Genes: OOK_RS0110165 and (OOK_RS0110165 or OOK_RS0107325)

92. 3-hydroxyadipyl-CoA dehydrogenase (NADH), EC 1.1.1.35
   (3S)-3-Hydroxyadipyl-CoA + Nicotinamide adenine dinucleotide => proton + Nicotinamide adenine dinucleotide - reduced + 3-Oxoadipyl-CoA  (cytosol)
   Genes: (OOK_RS0110165 or OOK_RS0107325) and OOK_RS0110165

93. beta-ketoacyl-ACP synthase, EC 2.3.1.41
   Acetyl-ACP + proton + Malonyl-[acyl-carrier protein] => acyl carrier protein + Acetoacetyl-ACP + Carbon dioxide  (cytosol)
   Genes: OOK_RS0103030 and OOK_RS0103025

94. 3-oxoacyl-[acyl-carrier-protein] reductase (n-C4:0), EC 1.1.1.100
   Acetoacetyl-ACP + proton + Nicotinamide adenine dinucleotide phosphate - reduced <=> (3R)-3-Hydroxyacyl-[acyl-carrier protein] + Nicotinamide adenine dinucleotide phosphate  (cytosol)
   Genes: OOK_RS0104355

95. 3-hydroxyacyl-[acyl-carrier-protein] dehydratase (n-C4:0), EC 4.2.1.59
   (3R)-3-Hydroxyacyl-[acyl-carrier protein] => But-2-enoyl-[acyl-carrier protein] + Water  (cytosol)

96. enoyl-[acyl-carrier-protein] reductase (NADH) (n-C4:0), EC 1.3.1.9
   But-2-enoyl-[acyl-carrier protein] + proton + Nicotinamide adenine dinucleotide - reduced => Butyryl-ACP (n-C4:0ACP) + Nicotinamide adenine dinucleotide  (cytosol)
   Genes: OOK_RS0103160

97. 3-oxoacyl-[acyl-carrier-protein] synthase (n-C6:0), EC 2.3.1.41
   Butyryl-ACP (n-C4:0ACP) + proton + Malonyl-[acyl-carrier protein] => 3-Oxohexanoyl-[acyl-carrier protein] + acyl carrier protein + Carbon dioxide  (cytosol)
   Genes: OOK_RS0103025 and OOK_RS0103030

98. 3-oxoacyl-[acyl-carrier-protein] reductase (n-C6:0), EC 1.1.1.100
   3-Oxohexanoyl-[acyl-carrier protein] + proton + Nicotinamide adenine dinucleotide phosphate - reduced <=> (R)-3-Hydroxyhexanoyl-[acyl-carrier protein] + Nicotinamide adenine dinucleotide phosphate  (cytosol)
   Genes: OOK_RS0104355

99. 3-hydroxyacyl-[acyl-carrier-protein] dehydratase (n-C6:0), EC 4.2.1.59
   (R)-3-Hydroxyhexanoyl-[acyl-carrier protein] => Water + trans-Hex-2-enoyl-[acyl-carrier protein]  (cytosol)

100. enoyl-[acyl-carrier-protein] reductase (NADH) (n-C6:0), EC 1.3.1.9
   proton + Nicotinamide adenine dinucleotide - reduced + trans-Hex-2-enoyl-[acyl-carrier protein] => Hexanoyl-ACP (n-C6:0ACP) + Nicotinamide adenine dinucleotide  (cytosol)
   Genes: OOK_RS0103160

101. 3-oxoacyl-[acyl-carrier-protein] synthase (n-C8:0), EC 2.3.1.41
   proton + Hexanoyl-ACP (n-C6:0ACP) + Malonyl-[acyl-carrier protein] => 3-Oxooctanoyl-[acyl-carrier protein] + acyl carrier protein + Carbon dioxide  (cytosol)
   Genes: OOK_RS0103025 and OOK_RS0103030

102. 3-oxoacyl-[acyl-carrier-protein] reductase (n-C8:0), EC 1.1.1.100
   3-Oxooctanoyl-[acyl-carrier protein] + proton + Nicotinamide adenine dinucleotide phosphate - reduced <=> (R)-3-Hydroxyoctanoyl-[acyl-carrier protein] + Nicotinamide adenine dinucleotide phosphate  (cytosol)
   Genes: OOK_RS0104355

103. 3-hydroxyacyl-[acyl-carrier-protein] dehydratase (n-C8:0), EC 4.2.1.59
   (R)-3-Hydroxyoctanoyl-[acyl-carrier protein] => Water + trans-Oct-2-enoyl-[acyl-carrier protein]  (cytosol)

104. enoyl-[acyl-carrier-protein] reductase (NADH) (n-C8:0), EC 1.3.1.9
   proton + Nicotinamide adenine dinucleotide - reduced + trans-Oct-2-enoyl-[acyl-carrier protein] => Nicotinamide adenine dinucleotide + Octanoyl-ACP (n-C8:0ACP)  (cytosol)
   Genes: OOK_RS0103160

105. 3-oxoacyl-[acyl-carrier-protein] synthase (n-C10:0), EC 2.3.1.41
   proton + Malonyl-[acyl-carrier protein] + Octanoyl-ACP (n-C8:0ACP) => 3-Oxodecanoyl-[acyl-carrier protein] + acyl carrier protein + Carbon dioxide  (cytosol)
   Genes: OOK_RS0103025 and OOK_RS0103030

106. 3-oxoacyl-[acyl-carrier-protein] reductase (n-C10:0), EC 1.1.1.100
   3-Oxodecanoyl-[acyl-carrier protein] + proton + Nicotinamide adenine dinucleotide phosphate - reduced <=> (R)-3-Hydroxydecanoyl-[acyl-carrier protein] + Nicotinamide adenine dinucleotide phosphate  (cytosol)
   Genes: OOK_RS0104355

107. 3-hydroxyacyl-[acyl-carrier-protein] dehydratase (n-C10:0), EC 4.2.1.59
   (R)-3-Hydroxydecanoyl-[acyl-carrier protein] => Water + trans-Dec-2-enoyl-[acyl-carrier protein]  (cytosol)

108. enoyl-[acyl-carrier-protein] reductase (NADH) (n-C10:0), EC 1.3.1.9
   proton + Nicotinamide adenine dinucleotide - reduced + trans-Dec-2-enoyl-[acyl-carrier protein] => Decanoyl-ACP (n-C10:0ACP) + Nicotinamide adenine dinucleotide  (cytosol)
   Genes: OOK_RS0103160

109. 3-oxoacyl-[acyl-carrier-protein] synthase (n-C12:0), EC 2.3.1.41
   Decanoyl-ACP (n-C10:0ACP) + proton + Malonyl-[acyl-carrier protein] => 3-Oxododecanoyl-[acyl-carrier protein] + acyl carrier protein + Carbon dioxide  (cytosol)
   Genes: OOK_RS0103025 and OOK_RS0103030

110. 3-oxoacyl-[acyl-carrier-protein] reductase (n-C12:0), EC 1.1.1.100
   3-Oxododecanoyl-[acyl-carrier protein] + proton + Nicotinamide adenine dinucleotide phosphate - reduced <=> (R)-3-Hydroxydodecanoyl-[acyl-carrier protein] + Nicotinamide adenine dinucleotide phosphate  (cytosol)
   Genes: OOK_RS0104355

111. 3-hydroxyacyl-[acyl-carrier-protein] dehydratase (n-C12:0), EC 4.2.1.59
   (R)-3-Hydroxydodecanoyl-[acyl-carrier protein] => Water + trans-Dodec-2-enoyl-[acyl-carrier protein]  (cytosol)

112. enoyl-[acyl-carrier-protein] reductase (NADH) (n-C12:0), EC 1.3.1.9
   proton + Nicotinamide adenine dinucleotide - reduced + trans-Dodec-2-enoyl-[acyl-carrier protein] => Dodecanoyl-ACP (n-C12:0ACP) + Nicotinamide adenine dinucleotide  (cytosol)
   Genes: OOK_RS0103160

113. 3-oxoacyl-[acyl-carrier-protein] synthase (n-C14:0), EC 2.3.1.41
   Dodecanoyl-ACP (n-C12:0ACP) + proton + Malonyl-[acyl-carrier protein] => 3-Oxotetradecanoyl-[acyl-carrier protein] + acyl carrier protein + Carbon dioxide  (cytosol)
   Genes: OOK_RS0103025 and OOK_RS0103030

114. 3-oxoacyl-[acyl-carrier-protein] reductase (n-C14:0), EC 1.1.1.100
   3-Oxotetradecanoyl-[acyl-carrier protein] + proton + Nicotinamide adenine dinucleotide phosphate - reduced <=> (R)-3-Hydroxytetradecanoyl-[acyl-carrier protein] + Nicotinamide adenine dinucleotide phosphate  (cytosol)
   Genes: OOK_RS0104355

115. 3-hydroxyacyl-[acyl-carrier-protein] dehydratase (n-C14:0), EC 4.2.1.59
   (R)-3-Hydroxytetradecanoyl-[acyl-carrier protein] => Water + trans-Tetradec-2-enoyl-[acyl-carrier protein]  (cytosol)

116. enoyl-[acyl-carrier-protein] reductase (NADH) (n-C14:0), EC 1.3.1.9
   proton + Nicotinamide adenine dinucleotide - reduced + trans-Tetradec-2-enoyl-[acyl-carrier protein] => Myristoyl-ACP (n-C14:0ACP) + Nicotinamide adenine dinucleotide  (cytosol)
   Genes: OOK_RS0103160

117. 3-oxoacyl-[acyl-carrier-protein] synthase (n-C16:0), EC 2.3.1.41
   proton + Malonyl-[acyl-carrier protein] + Myristoyl-ACP (n-C14:0ACP) => 3-Oxohexadecanoyl-[acyl-carrier protein] + acyl carrier protein + Carbon dioxide  (cytosol)
   Genes: OOK_RS0103030 and OOK_RS0103025

118. 3-oxoacyl-[acyl-carrier-protein] reductase (n-C16:0), EC 1.1.1.100
   3-Oxohexadecanoyl-[acyl-carrier protein] + proton + Nicotinamide adenine dinucleotide phosphate - reduced <=> R-3-hydroxypalmitoyl-[acyl-carrier protein] + Nicotinamide adenine dinucleotide phosphate  (cytosol)
   Genes: OOK_RS0104355

119. 3-hydroxyacyl-[acyl-carrier-protein] dehydratase (n-C16:0), EC 4.2.1.59
   R-3-hydroxypalmitoyl-[acyl-carrier protein] => Water + trans-Hexadec-2-enoyl-[acyl-carrier protein]  (cytosol)

120. enoyl-[acyl-carrier-protein] reductase (NADH) (n-C16:0), EC 1.3.1.9
   proton + Nicotinamide adenine dinucleotide - reduced + trans-Hexadec-2-enoyl-[acyl-carrier protein] => Nicotinamide adenine dinucleotide + Palmitoyl-ACP (n-C16:0ACP)  (cytosol)
   Genes: OOK_RS0103160

121. 3-oxoacyl-[acyl-carrier-protein] synthase (n-C18:0), EC 2.3.1.41
   proton + Malonyl-[acyl-carrier protein] + Palmitoyl-ACP (n-C16:0ACP) => 3-Oxooctadecanoyl-[acyl-carrier protein] + acyl carrier protein + Carbon dioxide  (cytosol)
   Genes: OOK_RS0103025 and OOK_RS0103030

122. 3-oxoacyl-[acyl-carrier-protein] reductase (n-C18:0), EC 1.1.1.100
   3-Oxooctadecanoyl-[acyl-carrier protein] + proton + Nicotinamide adenine dinucleotide phosphate - reduced <=> (R)-3-Hydroxyoctadecanoyl-[acyl-carrier protein] + Nicotinamide adenine dinucleotide phosphate  (cytosol)
   Genes: OOK_RS0104355

123. 3-hydroxyacyl-[acyl-carrier-protein] dehydratase (n-C18:0), EC 4.2.1.59
   (R)-3-Hydroxyoctadecanoyl-[acyl-carrier protein] => Water + trans-octadec-2-enoyl-[acyl-carrier protein]  (cytosol)

124. enoyl-[acyl-carrier-protein] reductase (NADH) (n-C18:0), EC 1.3.1.9
   proton + Nicotinamide adenine dinucleotide - reduced + trans-octadec-2-enoyl-[acyl-carrier protein] => Nicotinamide adenine dinucleotide + Octadecanoyl-ACP (n-C18:0ACP)  (cytosol)
   Genes: OOK_RS0103160

Subsystem: Fatty acid synthesis